1720294.6 (emmamglass/ProbioticsAndWomensHealth): Taurine and hypotaurine metabolism
Organism: Eisenbergiella massiliensis
3 reactions and 6 genes.
The model file names no subsystems; reactions are grouped by the subsystem or pathway that their identifiers have in BiGG, VMH, KEGG or MetaCyc, so a group may be only a fragment of its pathway.
Identifiers like lacy:A4V08_01505 are KEGG genes, often of other species, which seem to stand in for this genome's matching genes.

1. Acetate Kinase (Ec:2.7.2.1), EC 2.7.2.15
   ATP + Acetate <=> Acetylphosphate + ADP  (cytosol)
   Genes: lacy:A4V08_01505 or bprs:CK3_27360

2. Acetyl-Coa:Phosphate Acetyltransferase, EC 2.3.1.8
   Phosphate + Acetyl-CoA <=> CoA + Acetylphosphate  (cytosol)
   Genes: rtg:NCTC13098_06494 or blab:EYS05_10235 or cso:CLS_27760

3. (5-L-Glutamyl)-Peptide:Taurine 5-Glutamyltransferase, EC 2.3.2.2
   (5-L-Glutamyl)-peptide + Taurine <=> 5-Glutamyl-taurine + Peptide  (cytosol)
   Genes: roo:G5S37_31785

Genes: lacy:A4V08_01505, bprs:CK3_27360, roo:G5S37_31785, rtg:NCTC13098_06494, blab:EYS05_10235, cso:CLS_27760